model_carveme (Halo-GEM): Carbohydrates and related molecules
Organism: an organism that the file does not name
7 reactions and 6 genes.
The model file names no subsystems; reactions are grouped by the subsystem or pathway that their identifiers have in BiGG, VMH, KEGG or MetaCyc, so a group may be only a fragment of its pathway.

reaction | equation | compartment | EC | gene rule | PMID
ALDD3: Aldehyde dehydrogenase  propanal  NAD | H2O + NAD+ + Propanal -> 2 H+ + NADH + Propionate (n-C3:0) | cytosol | - | G_g1377 | -
ALDD31_1: Aldehyde dehydrogenase  aminoacetaldehyde  NAD | H2O + NAD+ + Aminoacetaldehyde -> Glycine + H+ + NADH | cytosol | - | G_g1377 | -
GLXCBL: Glyoxalate carboligase | 2 Glyoxylate + H+ -> CO2 + 2 Hydroxy 3 oxopropanoate | cytosol | 4.1.1.47 | - | -
HOXPRx: 2 hydroxy 3 oxopropionate reductase  NAD | (R)-Glycerate + NAD+ <-> H+ + NADH + 2 Hydroxy 3 oxopropanoate | cytosol | 1.1.1, 1.1.1.60 | G_g3025 | -
INSCR: Inositol catabolic reactions  lumped | ATP + 2-Inosose -> ADP + Dihydroxyacetone phosphate + 2 H+ + Malonate semialdehyde | cytosol | - | G_g1506 and G_g1507 and G_g1515 | -
MLTG6: Maltodextrin glucosidase  dextrin | 2 H2O + Dextrin -> 2 D-Glucose | cytosol | - | G_g3404 | -
S6PG: Salicin 6 phosphate glucohydrolase | H2O + Salicin 6-phosphate -> D-Glucose 6-phosphate + 2 Hydroxymethyl phenol | cytosol | 3.2.1.86 | - | -